AGORA2 Klebsiella pneumoniae subsp pneumoniae KPNIH18: Fatty acid oxidation
Organism: Klebsiella pneumoniae subsp pneumoniae KPNIH18
20 reactions and 33 genes.
Reactions are grouped by the subsystem they have in other AGORA2 strains.

1. acetyl-CoA C-acyltransferase (butanoyl-CoA) (r) (ACACT2r), EC 2.3.1.16
   Acetyl-CoA + Butanoyl-CoA <-> 3-Oxohexanoyl-CoA + CoA  (cytoplasm)
   Genes: KPNIH18_RS26680 or KPNIH18_RS12420 or WP_004151639.1 or KPNIH18_RS15100 or KPNIH18_RS05700 or KPNIH18_RS17780 or WP_002916052.1 or KPNIH18_RS17780 or KPNIH18_RS05700 or WP_002913358.1 or WP_004151558.1 or WP_004151182.1 or WP_004151578.1 or KPNIH18_RS16045 or KPNIH18_RS12420 or WP_004152058.1 or KPNIH18_RS15100 or KPNIH18_RS26680
   MetaNetX MNXR343

2. acetyl-CoA C-acyltransferase (hexanoyl-CoA) (r) (ACACT3r), EC 2.3.1.16
   Acetyl-CoA + Hexanoyl-CoA (n-C6:0CoA) <-> 3-Oxooctanoyl-CoA + CoA  (cytoplasm)
   Genes: KPNIH18_RS17780 or KPNIH18_RS05700 or KPNIH18_RS26680 or WP_004151639.1 or KPNIH18_RS15100 or KPNIH18_RS12420
   MetaNetX MNXR344

3. acetyl-CoA C-acyltransferase (octanoyl-CoA) (r) (ACACT4r), EC 2.3.1.16
   Acetyl-CoA + Octanoyl-CoA (n-C8:0CoA) <-> 3-Oxodecanoyl-CoA + CoA  (cytoplasm)
   Genes: WP_004151639.1 or KPNIH18_RS12420 or KPNIH18_RS15100 or KPNIH18_RS26680 or KPNIH18_RS05700 or KPNIH18_RS17780
   MetaNetX MNXR345

4. acetyl-CoA C-acyltransferase (decanoyl-CoA) (r) (ACACT5r), EC 2.3.1.16
   Acetyl-CoA + Decanoyl-CoA (n-C10:0CoA) <-> 3-Oxododecanoyl-CoA + CoA  (cytoplasm)
   Genes: KPNIH18_RS17780 or KPNIH18_RS05700 or KPNIH18_RS26680 or KPNIH18_RS15100 or WP_004151639.1 or KPNIH18_RS12420
   MetaNetX MNXR346

5. acetyl-CoA C-acyltransferase (dodecanoyl-CoA) (r) (ACACT6r), EC 2.3.1.16
   Acetyl-CoA + Dodecanoyl-CoA (n-C12:0CoA) <-> 3-Oxotetradecanoyl-CoA + CoA  (cytoplasm)
   Genes: KPNIH18_RS26680 or WP_004151639.1 or KPNIH18_RS15100 or KPNIH18_RS12420 or KPNIH18_RS05700 or KPNIH18_RS17780
   MetaNetX MNXR347

6. acetyl-CoA C-acyltransferase (tetradecanoyl-CoA) (r) (ACACT7r), EC 2.3.1.16
   Acetyl-CoA + Tetradecanoyl-CoA (n-C14:0CoA) <-> 3-oxopalmitoyl-CoA(4-) + CoA  (cytoplasm)
   Genes: KPNIH18_RS17780 or KPNIH18_RS05700 or KPNIH18_RS26680 or KPNIH18_RS12420 or WP_004151639.1 or KPNIH18_RS15100
   MetaNetX MNXR348

7. O-Acylcarnitine acylhydrolase (ACAH)
   H2O + O-Acylcarnitine <-> R total + L-Carnitine + H+  (cytoplasm)
   Genes: WP_002886900.1 or KPNIH18_RS18550 or WP_002895166.1

8. Acylcoa Hydrolase, Cis, Cis-11, 14-Eicosadienoyl Coenzyme A (CE4843HYDc)
   cis,cis-11,14-eicosadienoyl-CoA + H2O -> CoA + Cis,Cis-11,14-Eicosadienoic Acid + H+  (cytoplasm)
   Genes: WP_004151123.1 or KPNIH18_RS27330

9. (13Z,16Z)-Docosadi-13,16-enoyl-CoA hydrolase (DCOAH)
   (13Z,16Z)-Docosadi-13,16-enoyl-CoA + H2O <-> CoA + 13,16-Docosadienoic acid + 2 H+  (cytoplasm)
   Genes: WP_004151123.1 or KPNIH18_RS27330

10. fatty-acyl-ACP hydrolase (FA80ACPHi), EC 3.1.2.21
   H2O + Octanoyl-ACP (n-C8:0ACP) -> acyl carrier protein + H+ + octanoate (n-C8:0)  (cytoplasm)
   Genes: KPNIH18_RS27330 or WP_004151123.1
   MetaNetX MNXR82687

11. Acetyl Coenzyme A Acp Transacylase (ACOATA), EC 2.3.1.38
   acyl carrier protein + Acetyl-CoA <-> Acetyl-ACP + CoA  (cytoplasm)
   Genes: KPNIH18_RS11400 and (KPNIH18_RS11380 or KPNIH18_RS07985)
   MetaNetX MNXR35617

12. fatty-acyl-ACP hydrolase (FAACPH)
   Decanoyl-ACP (n-C10:0ACP) + H2O <-> acyl carrier protein + caprate + H+  (cytoplasm)
   Genes: KPNIH18_RS27330 or WP_004151123.1

13. Malonyl Coenzyme A-Acp Transacylase (MCOATA), EC 2.3.1.85
   acyl carrier protein + Malonyl-CoA <-> CoA + Malonyl-[acyl-carrier protein]  (cytoplasm)
   Genes: KPNIH18_RS11395 or WP_002899289.1 or KPNIH18_RS16430
   MetaNetX MNXR35619

14. (3S)-3-Hydroxyacyl-CoA:NAD+ oxidoreductase (HACLCOAOR)
   (S)-3-Hydroxyacyl-CoA + NAD+ <-> 3-Oxoacyl-CoA + H+ + NADH  (cytoplasm)
   Genes: KPNIH18_RS26685 or KPNIH18_RS05695 or WP_071526697.1 or KPNIH18_RS12415

15. (S)-3-Hydroxybutanoyl-CoA:NADP+ oxidoreductase (HBCOAOR)
   3-Hydroxybutanoyl-CoA + NADP+ <-> Acetoacetyl-CoA + 2 H+ + NADPH  (cytoplasm)
   Genes: KPNIH18_RS12415 or WP_004151181.1

16. Palmitoyl Coenzyme A Hydrolase (HMR_0366), EC 3.1.2.2
   clupanodonyl CoA + H2O -> clupanodonic acid + CoA + H+  (cytoplasm)
   Genes: KPNIH18_RS27330 or WP_004151123.1

17. Palmitoyl Coenzyme A Hydrolase (HMR_0382), EC 3.1.2.2
   11Z,14Z,17Z-Eicosatrienoyl Coenzyme A + H2O -> 11,14,17-Eicosatrienoic acid + CoA + H+  (cytoplasm)
   Genes: KPNIH18_RS27330 or WP_004151123.1

18. Palmitoyl Coenzyme A Hydrolase (HMR_0414), EC 3.1.2.2
   adrenyl coenzyme A + H2O -> adrenic acid + CoA + H+  (cytoplasm)
   Genes: WP_004151123.1 or KPNIH18_RS27330

19. (9S,10S)-10-hydroxy-9-(phosphonooxy)octadecanoate phosphohydrolase (HPODPH)
   H2O + (9S,10S)-10-Hydroxy-9-(phosphonooxy)octadecanoate <-> (9S,10S)-9,10-Dihydroxyoctadecanoate + H+ + phosphate  (cytoplasm)
   Genes: WP_004151656.1

20. Palmitoyl-CoA:retinol O-acyltransferase (PCOAAT)
   O2 + Palmitoyl-CoA (n-C16:0CoA) + All-trans-Retinol -> Retinyl Palmitate + CoA + H2O  (cytoplasm)
   Genes: WP_002913722.1 or WP_002913196.1 or KPNIH18_RS26860

Genes: KPNIH18_RS26680, KPNIH18_RS12420, WP_004151639.1, KPNIH18_RS15100, KPNIH18_RS05700, KPNIH18_RS17780, WP_002916052.1, WP_002913358.1, WP_004151558.1, WP_004151182.1, WP_004151578.1, KPNIH18_RS16045, WP_004152058.1, WP_002886900.1, KPNIH18_RS18550, WP_002895166.1, KPNIH18_RS11400, KPNIH18_RS11380, KPNIH18_RS07985, WP_004151123.1, KPNIH18_RS27330, KPNIH18_RS26685, KPNIH18_RS05695, WP_071526697.1, KPNIH18_RS12415, WP_004151181.1, WP_004151656.1, KPNIH18_RS11395, WP_002899289.1, KPNIH18_RS16430, WP_002913722.1, WP_002913196.1, KPNIH18_RS26860